Aromatic Compounds Degradation, Toluene Pathway in Arthrobacter crystallopoietes DSM 20117
Subsystem of EMBL GEMs Arthrobacter crystallopoietes DSM 20117, a genome-scale metabolic model of Arthrobacter crystallopoietes DSM 20117. It holds 24 reactions and 9 genes.
The model file names no subsystems; reactions are grouped by the subsystem or pathway that their identifiers have in BiGG, VMH, KEGG or MetaCyc, so a group may be only a fragment of its pathway.

reaction | equation | compartment | EC | gene rule | PMID
CAT23DOX: Catechol 2 3 dioxygenase | O2 + Catechol → 2-Hydroxymuconate semialdehyde | cytosol | 1.13.11.2 | WP_074700748.1 | -
HMSD: 2 Hydroxymuconate semialdehyde | H2O + NAD+ + 2-Hydroxymuconate semialdehyde → 3 H+ + NADH + 2-Hydroxymuconate | cytosol | 1.2.1.85 | WP_074700982.1 | -
4OT: 4 oxalocrotonate tautomerase | 2-Hydroxymuconate ⇌ 4-oxalocrotonate | cytosol | 5.3.2.6 | - | -
4OD: 4 oxalocrotonate decarboxylase | H+ + 4-oxalocrotonate → CO2 + 2-Oxopent-4-enoate | cytosol | - | WP_083339540.1 | -
HMSH: 2 hydroxymuconic semi aldehyde | H2O + 2-Hydroxymuconate semialdehyde → Formate + 2 H+ + 2-Oxopent-4-enoate | cytosol | 3.7.1.9 | WP_074703232.1 | -
MXMO: Toluene monooxygenase  pWW0 | H+ + NADH + O2 + M-Xylene → H2O + NAD+ + 3-methylbenzyl alcohol | cytosol | 1.14.13.- | - | -
3MBZALDH: Benzyl alcohol dehydrogenase | NAD+ + 3-methylbenzyl alcohol → H+ + NADH + 3-Methylbenzaldehyde | cytosol | 1.1.1.90 | WP_074699376.1 | -
3MBZDH: Benzaldehyde dehydrogenase | H2O + NAD+ + 3-Methylbenzaldehyde → 2 H+ + NADH + M-toluate | cytosol | 1.2.1.28, 1.2.1.3, 1.2.1.7 | WP_083339640.1 | -
MTOLDOX: Benzoate 1 2 dioxygenase | H+ + NADH + O2 + M-toluate → NAD+ + 1,2-Dihydroxy-3-methylcyclohexa-3,5-dienecarboxylate | cytosol | 1.14.12.- | WP_074700717.1 and WP_074700827.1 | -
DH3MCHCDH: 1 2 dihydrodihydroxybenzoate dehydrogenase | NAD+ + 1,2-Dihydroxy-3-methylcyclohexa-3,5-dienecarboxylate → CO2 + NADH + 3-Methylcatechol | cytosol | 1.3.1.- | WP_074700715.1 | -
3MCAT23DOX: Catechol 2 3 dioxygenase  m xylene | O2 + 3-Methylcatechol → H+ + 2-Hydroxy-6-keto-2,4-heptadienoate | cytosol | 1.13.11.2 | WP_074700748.1 | -
HMSH3: 2 hydroxymuconic semi aldehyde  m xylene | H2O + 2-Hydroxy-6-keto-2,4-heptadienoate → Acetate + H+ + 2-Oxopent-4-enoate | cytosol | 3.7.1.- | WP_074703232.1 | -
PXMO: Toluene monooxygenase  pWW0 | H+ + NADH + O2 + P-methyltoluene → H2O + NAD+ + 4-methylbenzyl alcohol | cytosol | 1.14.13.- | - | -
4MBZALDH: Benzyl alcohol dehydrogenase | NAD+ + 4-methylbenzyl alcohol → H+ + NADH + P-methylbenzaldehyde | cytosol | 1.1.1.90 | WP_074699376.1 | -
4MBZDH: Benzaldehyde dehydrogenase | H2O + NAD+ + P-methylbenzaldehyde → 2 H+ + NADH + P-toluate | cytosol | 1.2.1.28, 1.2.1.3, 1.2.1.7 | WP_083339640.1 | -
PTOLDOX: Benzoate 1 2 dioxygenase | H+ + NADH + O2 + P-toluate → NAD+ + Cis-1,2-Dihydroxy-4-methylcyclohexa-3,5-diene-1-carboxylate | cytosol | 1.14.12.- | WP_074700717.1 and WP_074700827.1 | -
DH4MCHCDH: 1 2 dihydrodihydroxybenzoate dehydrogenase | NAD+ + Cis-1,2-Dihydroxy-4-methylcyclohexa-3,5-diene-1-carboxylate → CO2 + NADH + 4-Methylcatechol | cytosol | 1.3.1.67 | WP_074700715.1 | -
4MCAT23DOX: Catechol 2 3 dioxygenase | O2 + 4-Methylcatechol → H+ + 2-Hydroxy-5-methyl-cis,cis-muconic semialdehyde | cytosol | 1.13.11.2 | WP_074700748.1 | -
HMSD2: 2 Hydroxymuconate semialdehyde | H2O + NAD+ + 2-Hydroxy-5-methyl-cis,cis-muconic semialdehyde → 2 H+ + NADH + 2-Hydroxy-5-methyl-cis,cis-muconate | cytosol | 1.2.1.85 | WP_074700982.1 | -
4OT2: 4 oxalocrotonate tautomerase  pXylene | 2-Hydroxy-5-methyl-cis,cis-muconate ⇌ 2-oxo-5-methyl-cis-muconate | cytosol | 5.3.2.6 | - | -
4OD2: 4 oxalocrotonate decarboxylase p xylene | H+ + 2-oxo-5-methyl-cis-muconate → CO2 + 2-Hydroxy-cis-hex-2,4-dienoate | cytosol | 4.1.1.77 | WP_083339540.1 | -
OP4ENH2: 2 oxopent 4 enoate hydratase p xylene | H2O + 2-Hydroxy-cis-hex-2,4-dienoate → 4-Hydroxy-2-oxohexanoic acid | cytosol | 4.2.1.132 | - | -
HOPNTAL2: 4-hydroxy-2-oxopentanoate aldolase(p-xylene) | 4-Hydroxy-2-oxohexanoic acid → Propanal + Pyruvate | cytosol | 4.1.3.43 | - | -
HMSH2: 2 hydroxymuconic semi aldehyde  p xylene | H2O + 2-Hydroxy-5-methyl-cis,cis-muconic semialdehyde → Formate + H+ + 2-Hydroxy-cis-hex-2,4-dienoate | cytosol | 3.7.1.9 | WP_074703232.1 | -